Pathway: Ether lipid metabolism - Serratia marcescens subsp. marcescens Db11
KEGG pathway smac00565
Organism: Serratia marcescens subsp. marcescens Db11 (Prokaryotes > Bacteria > Enterobacteria > Serratia)
The steps and any description are KEGG's general ones. This genome's genes are matched to them by orthology.
Class: Metabolism > Lipid metabolism

Reactions:
- O-1-Alk-1-enyl-2-acyl-sn-glycero-3-phosphoethanolamine => 1-(1-Alkenyl)-sn-glycero-3-phosphoethanolamine. O-1-Alk-1-enyl-2-acyl-sn-glycero-3-phosphoethanolamine + H2O <=> 1-(1-Alkenyl)-sn-glycero-3-phosphoethanolamine + Carboxylate (R07379, EC 3.1.1.4). Catalysed by phospholipase A1/A2: pldA (SMDB11_4295).
- O-1-Alk-1-enyl-2-acyl-sn-glycero-3-phosphoethanolamine => 1-Alkenyl-2-acylglycerol. O-1-Alk-1-enyl-2-acyl-sn-glycero-3-phosphoethanolamine + H2O <=> 1-Alkenyl-2-acylglycerol + Ethanolamine phosphate (R07381, EC 3.1.4.3). Catalysed by phospholipase C: SMDB11_3467.
- 1-Radyl-2-acyl-sn-glycero-3-phosphocholine => 1-Organyl-2-lyso-sn-glycero-3-phosphocholine. 1-Radyl-2-acyl-sn-glycero-3-phosphocholine + H2O <=> 1-Organyl-2-lyso-sn-glycero-3-phosphocholine + Carboxylate (R07387, EC 3.1.1.4). Catalysed by phospholipase A1/A2: pldA.
